Organism: Homo sapiens
Category: Metabolite Pathway / Metabolic

Reactions
1. NADH + Dihydroxyacetone phosphate + Hydrogen Ion => NAD + Glycerol 3-phosphate; catalyst: Glycerol-3-phosphate dehydrogenase [NAD(+)], cytoplasmic (GPD1)
2. Linoleoyl-CoA + Glycerol 3-phosphate => Coenzyme A + LPA(18:2(9Z,12Z)/0:0); catalyst: Glycerol-3-phosphate acyltransferase 1, mitochondrial (GPAM)
3. LPA(18:2(9Z,12Z)/0:0) + Erucoyl-CoA => Coenzyme A + PA(18:2(9Z,12Z)/22:1(13Z)); catalyst: 1-acyl-sn-glycerol-3-phosphate acyltransferase alpha (AGPAT1)
4. Water + PA(18:2(9Z,12Z)/22:1(13Z)) => DG(18:2(9Z,12Z)/22:1(13Z)/0:0) + Phosphate; catalyst: Phosphatidate phosphatase LPIN1 (LPIN1)
5. DG(18:2(9Z,12Z)/22:1(13Z)/0:0) + alpha-Linolenoyl-CoA => Coenzyme A + TG(18:2(9Z,12Z)/22:1(13Z)/18:3(9Z,12Z,15Z)); catalyst: Diacylglycerol O-acyltransferase 1 (DGAT1)

Linked pathways
Glycolysis via Dihydroxyacetone phosphate

Proteins
Glycerol-3-phosphate acyltransferase 1, mitochondrial (GPAM, Q9HCL2); Glycerol-3-phosphate dehydrogenase [NAD(+)], cytoplasmic (GPD1, P21695); 1-acyl-sn-glycerol-3-phosphate acyltransferase alpha (AGPAT1, Q99943); Diacylglycerol O-acyltransferase 1 (DGAT1, O75907); Phosphatidate phosphatase LPIN1 (LPIN1, Q14693)

Metabolites
Coenzyme A; DG(18:2(9Z,12Z)/22:1(13Z)/0:0); Dihydroxyacetone phosphate; Erucoyl-CoA; Glycerol 3-phosphate; Hydrogen Ion; LPA(18:2(9Z,12Z)/0:0); Linoleoyl-CoA; NAD; NADH; PA(18:2(9Z,12Z)/22:1(13Z)); Phosphate; TG(18:2(9Z,12Z)/22:1(13Z)/18:3(9Z,12Z,15Z)); Water; alpha-Linolenoyl-CoA

Description
A triglyceride (TG, triacylglycerol, TAG, or triacylglyceride) is an ester derived from glycerol and three fatty acids. Triglycerides are the main constituents of body fat in humans and other animals, as well as vegetable fat. They are also present in the blood to enable the bidirectional transference of adipose fat and blood glucose from the liver, and are a major component of human skin oils. (Wikipedia) De novo biosynthesis of triglycerides is also known as the phosphatidic acid pathway, and it is mainly associated with the liver and adipose tissue. All membrane-localized enzymes are coloured dark green in the image. First, dihydroxyacetone phosphate (or glycerone phosphate) from glycolysis is used by the cytosolic enzyme glycerol-3-phosphate dehydrogenase [NAD(+)] to synthesize sn-glycerol 3-phosphate. Second, the mitochondrial outer membrane enzyme glycerol-3-phosphate acyltransferase esterifies an acyl-group to the sn-1 position of sn-glycerol 3-phosphate to form 1-acyl-sn-glycerol 3-phosphate (lysophosphatidic acid or LPA). The next three steps are localized to the endoplasmic reticulum membrane. The enzyme 1-acyl-sn-glycerol-3-phosphate acyltransferase converts LPA into phosphatidic acid (1,2-diacyl-sn-glycerol 3-phosphate) by esterifying an acyl-group to the sn-2 position of the glycerol backbone. Next, magnesium-dependent phosphatidate phosphatase catalyzes the conversion of phosphatidic acid into diacylglycerol. Last, the enzyme diacylglycerol O-acyltransferase synthesizes triacylglycerol from diacylglycerol and a fatty acyl-CoA.

References
PMID 18238778, PMID 21873652, PMID 16214399, PMID 8944226, PMID 24549054, PMID 7772607, PMID 14702039, PMID 17974005

Pathway: De Novo Triacylglycerol Biosynthesis TG(18:2(9Z,12Z)/22:1(13Z)/18:3(9Z,12Z,15Z)) (SMP0024271, PW025146)